A KEGG organism pathway
Organism: Cryptococcus deneoformans B-3501A (Eukaryotes > Fungi > Basidiomycetes > Tremellomycetes)
Derived from the reference map by orthology, which does not show that the pathway is active here.

## Genes
CNBC0690: hypothetical protein [K03657; EC 5.6.2.4]
CNBC4730: hypothetical protein [K10858]
CNBE4630: hypothetical protein [K08734]
CNBK0960: hypothetical protein [K08737]
CNBA7300: hypothetical protein [K08735]
CNBC5700: hypothetical protein [K08736]
CNBD4650: hypothetical protein [K08739]
CNBK2210: hypothetical protein [K10754]
CNBL0720: hypothetical protein [K10755]
CNBG2300: hypothetical protein [K10755]
CNBB1320: hypothetical protein [K10756]
CNBN0610: hypothetical protein [K10756]
CNBM0770: hypothetical protein [K04802]
CNBB5600: hypothetical protein [K10746; EC 3.1.-.-]
CNBD3660: hypothetical protein [K07466]
CNBD1960: hypothetical protein [K10739]
CNBB2660: hypothetical protein [K10740]
CNBK2930: hypothetical protein [K02327; EC 2.7.7.7]
CNBB4930: hypothetical protein [K02328]
CNBC7080: hypothetical protein [K03504]
CNBL2890: hypothetical protein [K03505]
CNBH3980: hypothetical protein [K10747; EC 6.5.1.1, 6.5.1.6, 6.5.1.7]

The pathway described above: Mismatch repair - Cryptococcus deneoformans B-3501A
KEGG pathway cnb03430
Class: Genetic Information Processing > Replication and repair

DNA mismatch repair (MMR) is a highly conserved biological pathway that plays a key role in maintaining genomic stability. MMR corrects DNA mismatches generated during DNA replication, thereby preventing mutations from becoming permanent in dividing cells. MMR also suppresses homologous recombination and was recently shown to play a role in DNA damage signaling. Defects in MMR are associated with genome-wide instability, predisposition to certain types of cancer including HNPCC, resistance to certain chemotherapeutic agents, and abnormalities in meiosis and sterility in mammalian systems. The Escherichia coli MMR pathway has been extensively studied and is well characterized. In E. coli, the mismatch-activated MutS-MutL-ATP complex licenses MutH to incise the nearest unmethylated GATC sequence. UvrD and an exonuclease generate a gap. This gap is filled by pol III and DNA ligase. The GATC sites are then methylated by Dam. Several human MMR proteins have been identified based on their homology to E. coli MMR proteins. These include human homologs of MutS and MutL. Although E. coli MutS and MutL proteins are homodimers, human MutS and MutL homologs are heterodimers. The role of hemimethylated dGATC sites as a signal for strand discrimination is not conserved from E. coli to human. Human MMR is presumed to be nick-directed in vivo, and is thought to discriminate daughter and template strands using a strand-specific nick.
